AGORA2 Escherichia coli 5412: Pyruvate metabolism
Organism: Escherichia coli 5412
35 reactions and 69 genes.

1. S-(2-Hydroxyacyl)glutathione hydrolase
   H2O + S-(2-Hydroxyacyl)glutathione ⇌ 2-Hydroxy carboxylate + Reduced glutathione  (cytosol)
   Genes: WP_000286494.1

2. Lactoylglutathione Lyase, EC 4.4.1.5
   Reduced glutathione + methylglyoxal → (R)-S-lactoylglutathionate(1-)  (cytosol)
   Genes: WP_001237796.1 or EC5412_RS14660

3. Hydroxyacylglutathione Hydrolase, EC 3.1.2.6
   H2O + (R)-S-lactoylglutathionate(1-) → Reduced glutathione + H+ + D-lactate  (cytosol)
   Genes: (WP_001052715.1 or EC5412_RS23755) or WP_000286494.1

4. D-Lactate dehydrogenase irreversible, EC 1.1.2.4, 1.1.2.5
   2 Ferricytochrome c + D-lactate → 2 Ferrocytochrome C + 2 H+ + Pyruvate  (cytosol)
   Genes: EC5412_RS11555 or EC5412_RS15960 or WP_000097342.1

5. 2-aceto-2-hydroxybutanoate synthase, EC 2.2.1.6
   2-Oxobutanoate + H+ + Pyruvate → (S)-2-Aceto-2-hydroxybutanoate + CO2  (cytosol)
   Genes: WP_000168421.1 or WP_000751612.1

6. 4-hydroxy-2-oxohexanoate pyruvate-lyase (propanal-forming)
   Propanal + Pyruvate ⇌ 4-Hydroxy-2-oxohexanoate  (cytosol)
   Genes: EC5412_RS22950 or WP_001013510.1

7. D-Lactate Dehydrogenase, EC 1.1.1.28
   D-lactate + NAD+ ⇌ H+ + NADH + Pyruvate  (cytosol)
   Genes: (EC5412_RS11555 or EC5412_RS15960 or WP_000097342.1) or (EC5412_RS15960 or WP_000097342.1 or EC5412_RS11555)

8. pyruvate formate lyase, EC 2.3.1.54
   CoA + Pyruvate → Acetyl-CoA + Formate  (cytosol)
   Genes: (EC5412_RS06860 or EC5412_RS20455 or EC5412_RS02575) or (EC5412_RS19980 or EC5412_RS02570 or EC5412_RS20450)

9. acetaldehyde dehydrogenase (acetylating), EC 1.2.1.10
   Acetaldehyde + CoA + NAD+ ⇌ Acetyl-CoA + H+ + NADH  (cytosol)
   Genes: EC5412_RS10075 or WP_000044300.1 or EC5412_RS17035

10. Acetyl-CoA:carbon-dioxide ligase (ADP-forming), EC 6.4.1.2
   Acetyl-CoA + Carboxybiotin-carboxyl-carrier protein → Holocarboxylase (biotin covalent bound to Lys residue of apoC) + Malonyl-CoA  (cytosol)
   Genes: EC5412_RS23880 and EC5412_RS10665

11. Pyruvate-flavodoxin oxidoreductase (EC 1.2.7.-), EC 1.2.7.1
   Acetyl-CoA + CO2 + Reduced ferredoxin ⇌ CoA + Oxidized ferredoxin + H+ + Pyruvate  (cytosol)
   Genes: EC5412_RS15970

12. pyruvate oxidase, EC 1.2.2.2
   H2O + Pyruvate + Ubiquinone-8 → Acetate + CO2 + Ubiquinol-8  (cytosol)
   Genes: EC5412_RS20180

13. acetate kinase, EC 2.7.2.1
   Acetate + ATP ⇌ Acetyl phosphate + ADP  (cytosol)
   Genes: (EC5412_RS06855 or WP_000095707.1 or EC5412_RS10765) or EC5412_RS06855

14. acylphosphatase (2), EC 3.6.1.7
   Acetyl phosphate + H2O → Acetate + H+ + phosphate  (cytosol)
   Genes: EC5412_RS19460

15. Pyrophosphate:acetate phosphotransferase
   Acetate + Diphosphate → Acetyl phosphate + phosphate  (cytosol)
   Genes: EC5412_RS23120 or WP_000661633.1 or EC5412_RS22080 or WP_000038002.1 or WP_000855396.1

16. phosphotransacetylase, EC 2.3.1.8
   Acetyl-CoA + phosphate ⇌ Acetyl phosphate + CoA  (cytosol)
   Genes: WP_000086716.1 or WP_000582946.1 or EC5412_RS10760

17. pyruvate oxidase, EC 1.2.3.3
   H+ + O2 + phosphate + Pyruvate → Acetyl phosphate + CO2 + Hydrogen peroxide  (cytosol)
   Genes: WP_000815358.1

18. Formate-hydrogen lyase, EC 1.2.1.2, 1.12.1.2
   Formate + H+ → CO2 + Hydrogen  (cytosol)

19. D-lactate dehydrogenase, EC 1.1.2.4
   D-lactate + Ubiquinone-8 → Pyruvate + Ubiquinol-8  (cytosol)
   Genes: WP_000097342.1 or EC5412_RS15960 or EC5412_RS11555

20. aldehyde dehydrogenase (aminoacetaldehyde, nad[c]), EC 1.2.1.3
   Aminoacetaldehyde + H2O + NAD+ ⇌ Glycine + 2 H+ + NADH  (cytosol)
   Genes: WP_001301920.1 or WP_000153502.1 or WP_000115947.1 or WP_000048659.1 or WP_001075665.1

21. (R)-Acetoin racemase
   (R)-Acetoin ⇌ (S)-Acetoin  (cytosol)
   Genes: WP_000816280.1 or EC5412_RS05680

22. 2-Oxogluterate synthase, EC 1.2.4.2, 1.8.1.4, 2.3.1.61
   CO2 + NADH + Succinyl-CoA → 2-Oxoglutarate + CoA + NAD+  (cytosol)
   Genes: EC5412_RS21240 or EC5412_RS21235

23. alcohol dehydrogenase (glycerol), EC 1.1.1.1
   D-Glyceraldehyde + H+ + NADH ⇌ Glycerol + NAD+  (cytosol)
   Genes: (EC5412_RS23085 or EC5412_RS15575 or EC5412_RS00875 or WP_000700830.1 or EC5412_RS17035 or EC5412_RS04500) or WP_001186359.1

24. Alcohol Dehydrogenase (L-Lactaldehyde), EC 1.1.1.21, 1.1.1.6
   (S)-lactaldehyde + NAD+ → H+ + methylglyoxal + NADH  (cytosol)
   Genes: WP_001186359.1

25. Lactaldehyde Dehydrogenase, EC 1.2.1.22
   H2O + (S)-lactaldehyde + NAD+ → 2 H+ + L-lactate + NADH  (cytosol)
   Genes: EC5412_RS04510 or EC5412_RS15875

26. S lactate acetaldehyde lyase formate forming
   L-lactate → Acetaldehyde + Formate  (cytosol)
   Genes: EC5412_RS24860

27. L-Lactate dehydrogenase, irreversible
   2 Ferricytochrome c + L-lactate → 2 Ferrocytochrome C + 2 H+ + Pyruvate  (cytosol)
   Genes: EC5412_RS04420

28. L-Lactate dehydrogenase (ubiquinone), EC 1.1.2.3
   L-lactate + Ubiquinone-8 → Pyruvate + Ubiquinol-8  (cytosol)
   Genes: EC5412_RS04420

29. L-Lactate dehydrogenase (menaquinone), EC 1.1.2.3
   L-lactate + Menaquinone 8 → Menaquinol 8 + Pyruvate  (cytosol)
   Genes: EC5412_RS04420

30. Lactaldehyde reductase (glycolaldehyde)
   glycolaldehyde + H+ + NADH ⇌ 1,2-Ethanediol + NAD+  (cytosol)
   Genes: EC5412_RS08435 or WP_000013588.1

31. Malic Enzyme (NADP), EC 1.1.1.40
   L-malate + NADP+ → CO2 + NADPH + Pyruvate  (cytosol)
   Genes: EC5412_RS10035

32. Dihydroxyacetone phosphotransferase, EC 2.7.1.121
   glycerone + Phosphoenolpyruvate → Dihydroxyacetone phosphate + Pyruvate  (cytosol)
   Genes: EC5412_RS17235 or EC5412_RS17235 or EC5412_RS17235 or EC5412_RS17230 or EC5412_RS17235 or EC5412_RS17225

33. Methylglyoxal Synthase, EC 4.2.3.3
   Dihydroxyacetone phosphate → methylglyoxal + phosphate  (cytosol)
   Genes: EC5412_RS19490 or WP_000424181.1

34. phosphoenolpyruvate carboxylase, EC 4.1.1.31
   CO2 + H2O + Phosphoenolpyruvate → H+ + Oxaloacetate + phosphate  (cytosol)
   Genes: EC5412_RS02550 or WP_001005582.1

35. Pyrophosphate:oxaloacetate carboxy-lyase (transphosphorylating)
   Oxaloacetate + Diphosphate → CO2 + Phosphoenolpyruvate + phosphate  (cytosol)
   Genes: WP_000122080.1 or EC5412_RS07810

Genes: WP_000286494.1, WP_001301920.1, WP_000153502.1, WP_000115947.1, WP_000048659.1, WP_001075665.1, EC5412_RS10075, WP_000044300.1, EC5412_RS17035, EC5412_RS23880, EC5412_RS10665, WP_000168421.1, WP_000751612.1, EC5412_RS06855, WP_000095707.1, EC5412_RS10765, WP_000816280.1, EC5412_RS05680, EC5412_RS19460, EC5412_RS21240, EC5412_RS21235, EC5412_RS23085, EC5412_RS15575, EC5412_RS00875, WP_000700830.1, EC5412_RS04500, WP_001186359.1, EC5412_RS17235, EC5412_RS17230, EC5412_RS17225, EC5412_RS11555, EC5412_RS15960, WP_000097342.1, WP_001052715.1, EC5412_RS23755, EC5412_RS22950, WP_001013510.1, EC5412_RS24860, EC5412_RS04510, EC5412_RS15875, EC5412_RS08435, WP_000013588.1, WP_001237796.1, EC5412_RS14660, EC5412_RS04420, EC5412_RS10035, EC5412_RS19490, WP_000424181.1, EC5412_RS06860, EC5412_RS20455, EC5412_RS02575, EC5412_RS19980, EC5412_RS02570, EC5412_RS20450, EC5412_RS15970, EC5412_RS20180, EC5412_RS02550, WP_001005582.1, EC5412_RS23120, WP_000661633.1, EC5412_RS22080, WP_000038002.1, WP_000855396.1, WP_000122080.1, EC5412_RS07810, WP_000086716.1, WP_000582946.1, EC5412_RS10760, WP_000815358.1